Cardiolipin Biosynthesis CL(20:2(11Z,14Z)/14:0/20:4(5Z,8Z,11Z,14Z)/16:1(9Z)) (PW312938)

Organism: Mus musculus
Category: Metabolic
Propagated by homology from PW230694

Reactions among these elements:
1. Dihydroxyacetone phosphate + NADH => Glycerol 3-phosphate + NAD; catalyst: Glycerol-3-phosphate dehydrogenase [NAD(+)], cytoplasmic (Gpd1)
2. Eicosadienoyl-CoA + Glycerol 3-phosphate => Coenzyme A + LysoPA(20:2(11Z,14Z)/0:0); catalyst: Glycerol-3-phosphate acyltransferase (Gpam)

Proteins:
Glycerol-3-phosphate dehydrogenase [NAD(+)], cytoplasmic (Gpd1, P13707); Glycerol-3-phosphate dehydrogenase [NAD(+)], cytoplasmic (Gpd1, Q5DTS5); 1-Acyl-sn-glycerol-3-phosphate acyltransferase epsilon (Agpat5, Q9D1E8); 1-acyl-sn-glycerol-3-phosphate acyltransferase epsilon (Agpat5, Q8CGN6); Phosphatidate cytidylyltransferase 2 (Cds2, Q99L43); Phosphatidate cytidylyltransferase 2 (Cds2, Q6NSU1); CDP-diacylglycerol--glycerol-3-phosphate 3-phosphatidyltransferase, mitochondrial (Pgs1, Q8BHF7); CDP-diacylglycerol--glycerol-3-phosphate 3-phosphatidyltransferase, mitochondrial (Pgs1, Q8R4R7); Phosphatidylglycerophosphatase and protein-tyrosine phosphatase 1 (Ptpmt1, Q66GT5); Phosphatidylglycerophosphatase and protein-tyrosine phosphatase 1 (Ptpmt1, Q9D622); Glycerol-3-phosphate acyltransferase; Cardiolipin synthase

Genes in the diagram:
Gpam, Crls1

Metabolites:
CDP-DG(20:4(5Z,8Z,11Z,14Z)/16:1(9Z)); Coenzyme A; Cytidine monophosphate; Cytidine triphosphate; Dihydroxyacetone phosphate; Eicosadienoyl-CoA; Glycerol 3-phosphate; Hydrogen Ion; LysoPA(20:2(11Z,14Z)/0:0); NAD; NADH; PA(20:2(11Z,14Z)/14:0); PG(16:0/16:0); Phosphate; Pyrophosphate; Tetradecanoyl-CoA ; Water

Description:
Cardiolipin (CL) is an important component of the inner mitochondrial membrane where it constitutes about 20% of the total lipid composition. It is essential for the optimal function of numerous enzymes that are involved in mitochondrial energy metabolism (Wikipedia). Cardiolipin biosynthesis occurs mainly in the mitochondria, but there also exists an alternative synthesis route for CDP-diacylglycerol that takes place in the endoplasmic reticulum. This second route may supplement this pathway. All membrane-localized enzymes are coloured dark green in the image. First, dihydroxyacetone phosphate (or glycerone phosphate) from glycolysis is used by the cytosolic enzyme glycerol-3-phosphate dehydrogenase [NAD(+)] to synthesize sn-glycerol 3-phosphate. Second, the mitochondrial outer membrane enzyme glycerol-3-phosphate acyltransferase esterifies an acyl-group to the sn-1 position of sn-glycerol 3-phosphate to form 1-acyl-sn-glycerol 3-phosphate (lysophosphatidic acid or LPA). Third, the enzyme 1-acyl-sn-glycerol-3-phosphate acyltransferase converts LPA into phosphatidic acid (PA or 1,2-diacyl-sn-glycerol 3-phosphate) by esterifying an acyl-group to the sn-2 position of the glycerol backbone. PA is then transferred to the inner mitochondrial membrane to continue cardiolipin synthesis. Fourth, magnesium-dependent phosphatidate cytidylyltransferase catalyzes the conversion of PA into CDP-diacylglycerol. Fifth, CDP-diacylglycerol--glycerol-3-phosphate 3-phosphatidyltransferase synthesizes phosphatidylglycerophosphate (PGP). Sixth, phosphatidylglycerophosphatase and protein-tyrosine phosphatase dephosphorylates PGP to form phosphatidylglycerol (PG). Last, cardiolipin synthase catalyzes the synthesis of cardiolipin by transferring a phosphatidyl group from a second CDP-diacylglycerol to PG. It requires a divalent metal cation cofactor.